AGORA2 Escherichia coli KTE140: Pyrimidine synthesis
Organism: Escherichia coli KTE140
23 reactions and 22 genes.

1. Carbamoyl-Phosphate Synthase (Glutamine-Hydrolysing), EC 6.3.5.5
   2 ATP + L-glutamine + Water + Bicarbonate => 2 ADP + Carbamoyl phosphate + L-glutamate + 2 proton + hydrogenphosphate  (cytosol)
   Genes: 1182720.3.568_4.peg or 1182720.3.569_1.peg

2. aspartate carbamoyltransferase, EC 2.1.3.2
   L-aspartate + Carbamoyl phosphate => N-Carbamoyl-L-aspartate + proton + hydrogenphosphate  (cytosol)
   Genes: 1182720.3.293_5.peg

3. Dihydroorotase, EC 3.5.2.3
   (S)-dihydroorotate + Water <=> N-Carbamoyl-L-aspartate + proton  (cytosol)
   Genes: 1182720.3.1803_6.peg

4. CTP Synthase (Glutamine), EC 6.3.4.2
   ATP + L-glutamine + Water + UTP => ADP + CTP + L-glutamate + 2 proton + hydrogenphosphate  (cytosol)
   Genes: 1182720.3.3667_19.peg

5. dihydoorotic acid dehydrogenase (quinone8), EC 1.3.5.2
   (S)-dihydroorotate + Ubiquinone-8 => Orotate + Ubiquinol-8  (cytosol)
   Genes: 1182720.3.1603_7.peg

6. Orotidine-5-phosphate pyrophosphate phosphoribosyltransferase, EC 2.4.2.10
   Orotate + 5-Phospho-alpha-D-ribose 1-diphosphate => Orotidine 5-phosphate + Diphosphate  (cytosol)
   Genes: 1182720.3.4547_13.peg

7. Orotidine-5-Phosphate Decarboxylase, EC 4.1.1.23
   proton + Orotidine 5-phosphate => Carbon dioxide + UMP  (cytosol)
   Genes: 1182720.3.2020_14.peg

8. dihydroorotic acid (menaquinone-8), EC 1.3.5.2
   (S)-dihydroorotate + Menaquinone 8 => Menaquinol 8 + Orotate  (cytosol)
   Genes: 1182720.3.1603_7.peg

9. Uridine Kinase (ATP:Uridine), EC 2.7.1.213, 2.7.1.48
   ATP + Uridine => ADP + proton + UMP  (cytosol)
   Genes: A1YQ_RS10440 or WP_001295424.1 or (WP_000808352.1 or A1YQ_RS06015)

10. cytidine kinase (dCTP:Cytidine), EC 2.7.1.48
   Cytidine + dCTP => CMP + dCDP + proton  (cytosol)
   Genes: A1YQ_RS10440 or (A1YQ_RS06015 or WP_000808352.1)

11. cytidine kinase (dUTP:Cytidine), EC 2.7.1.48
   Cytidine + dUTP => CMP + dUDP + proton  (cytosol)
   Genes: A1YQ_RS10440 or (WP_000808352.1 or A1YQ_RS06015)

12. cytidine kinase (dATP:Cytidine), EC 2.7.1.48
   Cytidine + dATP => CMP + dADP + proton  (cytosol)
   Genes: A1YQ_RS10440 or (WP_000808352.1 or A1YQ_RS06015)

13. cytidine kinase (dGTP:Cytidine), EC 2.7.1.48
   Cytidine + dGTP => CMP + dGDP + proton  (cytosol)
   Genes: A1YQ_RS10440 or (WP_000808352.1 or A1YQ_RS06015)

14. cytidine kinase (dTTP:Cytidine), EC 2.7.1.48
   Cytidine + dTTP => CMP + dTDP + proton  (cytosol)
   Genes: A1YQ_RS10440 or (WP_000808352.1 or A1YQ_RS06015)

15. uridine kinase (GTP:Uridine), EC 2.7.1.48
   GTP + Uridine => GDP + proton + UMP  (cytosol)
   Genes: A1YQ_RS10440 or WP_001295424.1 or (A1YQ_RS06015 or WP_000808352.1)

16. uridine kinase (ITP:Uridine), EC 2.7.1.48
   ITP(3-) + Uridine => proton + IDP(3-) + UMP  (cytosol)
   Genes: A1YQ_RS10440 or WP_001295424.1 or (WP_000808352.1 or A1YQ_RS06015)

17. uridine kinase (UTP:Uridine), EC 2.7.1.48
   Uridine + UTP => proton + UDP + UMP  (cytosol)
   Genes: A1YQ_RS10440 or (A1YQ_RS06015 or WP_000808352.1)

18. uridine kinase (dCTP:Uridine), EC 2.7.1.48
   dCTP + Uridine => dCDP + proton + UMP  (cytosol)
   Genes: A1YQ_RS10440 or (A1YQ_RS06015 or WP_000808352.1)

19. uridine kinase (dUTP:Uridine), EC 2.7.1.48
   dUTP + Uridine => dUDP + proton + UMP  (cytosol)
   Genes: A1YQ_RS10440 or (A1YQ_RS06015 or WP_000808352.1)

20. uridine kinase (dATP:Uridine), EC 2.7.1.48
   dATP + Uridine => dADP + proton + UMP  (cytosol)
   Genes: A1YQ_RS10440 or (A1YQ_RS06015 or WP_000808352.1)

21. uridine kinase (dGTP:Uridine), EC 2.7.1.48
   dGTP + Uridine => dGDP + proton + UMP  (cytosol)
   Genes: A1YQ_RS10440 or (WP_000808352.1 or A1YQ_RS06015)

22. uridine kinase (dTTP:Uridine), EC 2.7.1.48
   dTTP + Uridine => dTDP + proton + UMP  (cytosol)
   Genes: A1YQ_RS10440 or (A1YQ_RS06015 or WP_000808352.1)

23. yUMP synthetase, EC 4.2.1.70
   alpha-D-Ribose 5-phosphate + uracil <=> Water + Pseudouridine 5-phosphate  (cytosol)
   Genes: (A1YQ_RS09015 and A1YQ_RS04290) or (A1YQ_RS14135 and (WP_000079112.1 or A1YQ_RS07210) and A1YQ_RS14690 and (A1YQ_RS14935 or WP_000846342.1) and A1YQ_RS20695 and A1YQ_RS09675)